Geraniol degradation in Yersinia enterocolitica subsp. palearctica serotype O:9 / biotype 3 (strain 105.5R(r))
Subsystem of Path2Models BMID000000140565, a genome-scale metabolic model of Yersinia enterocolitica subsp. palearctica serotype O:9 / biotype 3 (strain 105.5R(r)). It holds 4 reactions and 4 genes.
The model assigns no subsystems; reactions are grouped by the KEGG pathway of their KEGG reaction, so a group may be only a fragment of its pathway. Arrows are two-way because the pipeline did not curate directions.

reaction | equation | compartment | EC | gene rule | PMID
MNXR17834_i: 3-methylcrotonyl-CoA:acetyl-CoA C-acyltransferase | CoA + 5-methyl-3-oxo-4-hexenoyl-CoA ⇌ acetyl-CoA(4-) + 3-methylbut-2-enoyl-CoA | intracellular | 2.3.1.16 | YE105_C0268 or YE105_C2830 | -
MNXR60653_i: 7-methyl-3-oxo-6-octenoyl-CoA:acetyl-CoA C-acyltransferase | CoA + 7-methyl-3-oxooct-6-enoyl-CoA OK ⇌ acetyl-CoA(4-) + 5-methylhex-4-enoyl-CoA | intracellular | 2.3.1.-, 2.3.1.16 | YE105_C0268 or YE105_C2830 | -
MNXR17833_i: 3-hydroxy-5-methylhex-4-enoyl-CoA:NAD+ oxidoreductase | H(+) + NADH(2-) + 5-methyl-3-oxo-4-hexenoyl-CoA ⇌ 3-hydroxy-5-methylhex-4-enoyl-CoA + NAD(+) | intracellular | 1.1.1.35 | YE105_C0269 or YE105_C2829 | -
MNXR17832_i: 3-hydroxy-5-methylhex-4-enoyl-CoA hydro-lyase | H2O + (2E)-5-methylhexa-2,4-dienoyl-CoA ⇌ 3-hydroxy-5-methylhex-4-enoyl-CoA | intracellular | 4.2.1.-, 4.2.1.17 | YE105_C0269 or YE105_C2829 | -